AGORA 1.03 Bifidobacterium breve UCC2003 (NCIMB8807): Vitamin B2 metabolism
Organism: Bifidobacterium breve UCC2003 (NCIMB8807)
6 reactions and 7 genes.

1. Ferroxidase (FERO), EC 1.16.3.1
   4 Fe2+ + 4 proton + O2 → 4 Fe3+ + 2 Water  (cytosol)
   Genes: 326426.7.peg.42 or 326426.7.peg.18

2. GTP diphosphokinase (GTPDPK), EC 2.7.6.5
   ATP + GTP → AMP + Guanosine 3-diphosphate 5-triphosphate + proton  (cytosol)
   Genes: 326426.7.peg.1263 or 326426.7.peg.1298

3. 5-Nucleotidase (dTMP) (NTD5_a), EC 3.1.3.35, 3.1.3.5, 3.1.3.89
   Water + NMN → hydrogenphosphate + N-Ribosylnicotinamide  (cytosol)
   Genes: 326426.7.peg.1465

4. Riboflavin Kinase (RBFK), EC 2.7.1.26
   ATP + Riboflavin → ADP + FMN + proton  (cytosol)
   Genes: 326426.7.peg.1738 and 326426.7.peg.1738

5. FMN Adenylyltransferase (FMNAT), EC 2.7.7.2
   ATP + FMN + proton → Flavin adenine dinucleotide oxidized + Diphosphate  (cytosol)
   Genes: 326426.7.peg.1738 and 326426.7.peg.1738

6. FMN reductase (FMNRx2), EC 1.5.1.-, 1.5.1.38, 1.5.1.39
   FMN + proton + Nicotinamide adenine dinucleotide phosphate - reduced → Reduced FMN + Nicotinamide adenine dinucleotide phosphate  (cytosol)
   Genes: 326426.7.peg.2008

Genes: 326426.7.peg.42, 326426.7.peg.18, 326426.7.peg.1738, 326426.7.peg.2008, 326426.7.peg.1263, 326426.7.peg.1298, 326426.7.peg.1465